B. fragilis ATCC 25285 (complicatedZ/CGP): Riboflavin metabolism
Organism: an organism or community that the file does not name
9 reactions and 6 genes.
The model file names no subsystems; reactions are grouped by the subsystem or pathway that their identifiers have in BiGG, VMH, KEGG or MetaCyc, so a group may be only a fragment of its pathway.

reaction | equation | compartment | EC | gene rule | PMID
D-ribulose 5-phosphate formate-lyase (L-3,4-dihydroxybutan-2-one 4-phosphate-forming) | D-Ribulose5-phosphate -> Formate + H+ + 3-4-dihydroxy-2-butanone4-phosphate | cytosol | 4.1.99.12 | IDFEBDIA_01014 or IDFEBDIA_00524 | -
5-amino-6-(D-ribitylamino)uracil butanedionetransferase | 4--1-D-Ribitylamino-5-aminouracil + 3-4-dihydroxy-2-butanone4-phosphate -> 2 H2O + Phosphate + H+ + 6-7-Dimethyl-8--1-D-ribityllumazine | cytosol | 2.5.1.78 | IDFEBDIA_00846 | -
6,7-Dimethyl-8-(1-D-ribityl)lumazine:6,7-dimethyl-8-(1-D-ribityl)lumazine 2,3-butanediyltransferase | H+ + 2 6-7-Dimethyl-8--1-D-ribityllumazine -> Riboflavin + 4--1-D-Ribitylamino-5-aminouracil | cytosol | 2.5.1.9 | IDFEBDIA_02755 | -
ATP:riboflavin 5'-phosphotransferase | ATP + Riboflavin -> ADP + FMN + H+ | cytosol | 2.7.1.26 | IDFEBDIA_04199 | -
ATP:FMN adenylyltransferase | ATP + FMN -> PPi + FAD | cytosol | 2.7.7.2 | IDFEBDIA_04199 | -
GTP 7,8-8,9-dihydrolase (diphosphate-forming) | 3 H2O + GTP -> PPi + Formate + 3 H+ + 2,5-Diamino-6-(5'-phosphoribosylamino)-4-pyrimidineone | cytosol | 3.5.4.25 | IDFEBDIA_00524 | -
2,5-Diamino-6-hydroxy-4-(5-phosphoribosylamino)-pyrimidine 2-aminohydrolase | H2O + H+ + 2,5-Diamino-6-(5'-phosphoribosylamino)-4-pyrimidineone -> NH3 + 5-Amino-6--5-phosphoribosylaminouracil | cytosol | 3.5.4.26 | IDFEBDIA_00433 | -
5-amino-6-(5-phosphoribitylamino)uracil:NADP+ 1'-oxidoreductase | NADP + 5-Amino-6--5-phosphoribitylaminouracil <-> NADPH + H+ + 5-Amino-6--5-phosphoribosylaminouracil | cytosol | 1.1.1.193 | IDFEBDIA_00433 | -
2,5-diamino-6-ribitylamino-4(3H)-pyrimidinone 5'-phosphate deaminase | H2O + H+ + 2,5-diamino-6-ribitylamino-4(3H)-pyrimidinone 5'-phosphate -> NH3 + 5-Amino-6--5-phosphoribitylaminouracil | cytosol | 3.5.4.- | IDFEBDIA_00433 | -

Genes: IDFEBDIA_01014, IDFEBDIA_00524, IDFEBDIA_00846, IDFEBDIA_00433, IDFEBDIA_04199, IDFEBDIA_02755